(lab-llac1363)-(Lactococcus_lactis_MG1363).seqplus (SystemsBioinformatics/cbmpy-metadraft): TransportGENE ASSOCIATION: PROTEIN CLASS: PROTEIN ASSOCIATION:
Organism: an organism or community that the file does not name
13 reactions.

- Folate [extra_organism] + H [extra_organism] ⇌ H [cytosol] + Folate [cytosol]. folate transport via proton simport, no gene assigned.
- Citrate [extra_organism] + H [extra_organism] → H [cytosol] + Citrate [cytosol]. citrate transport in via proton symport, no gene assigned.
- Glycolaldehyde [extra_organism] ⇌ Glycolaldehyde [cytosol]. Glycoaldehydye reversible transport, no gene assigned.
- H [extra_organism] + L Proline [cytosol] → L Proline [extra_organism] + H [cytosol]. L proline transport out via proton antiport, no gene assigned.
- 3 methylbutanoic acid [cytosol] + H [cytosol] ⇌ H [extra_organism] + 3 methylbutanoic acid [extra_organism]. 3 methylbutanoic acid transport H symport, no gene assigned.
- 2 hydroxy 3 methyl pentanoate [cytosol] + H [cytosol] → H [extra_organism] + 2 hydroxy 3 methyl pentanoate [extra_organism]. 2 hydroxy 3 methylpentanoate transport, no gene assigned.
- 4 Aminobenzoate [extra_organism] ⇌ 4 Aminobenzoate [cytosol]. para aminobenzoic acid transport, no gene assigned.
- H [cytosol] + 2 hydroxy 3 methyl butanoate [cytosol] → 2 hydroxy 3 methyl butanoate [extra_organism] + H [extra_organism]. 2 hydroxy 3 methylbutanoate transport, no gene assigned.
- L 2 hydroxyisocaproate [cytosol] + H [cytosol] ⇌ L 2 hydroxyisocaproate [extra_organism] + H [extra_organism]. L 2 hydroxyisocaproate transport H symport, no gene assigned.
- Benzaldehyde [cytosol] ⇌ Benzaldehyde [extra_organism]. benzaldehyde transport, no gene assigned.
- Hydrogen sulfide [cytosol] ⇌ Hydrogen sulfide [extra_organism]. h2s transport via diffusion, no gene assigned.
- L 2 hydroxyisocaproate [cytosol] + H [cytosol] → L 2 hydroxyisocaproate [extra_organism] + H [extra_organism]. L 2 hydroxycaproate transport, no gene assigned.
- 3 methylbutanal [cytosol] ⇌ 3 methylbutanal [extra_organism]. 3 methylbutanal transport, no gene assigned.